Bile acid biosynthesis in Homo sapiens (part 1 of 2)
Subsystem of blankName (saracardoso/Metabolic_Models), a genome-scale metabolic model of Homo sapiens. It holds 230 reactions and 97 genes.

reaction | equation | compartment | EC | gene rule | PMID
MAR01581 | cholesterol + H+ + NADPH + O2 → 7alpha-hydroxycholesterol + H2O + NADP+ | endoplasmic reticulum | 1.14.13.17 | CYP7A1 | 1591235, 2106520, 7288293 Closed in the default model.
MAR01584 | 7alpha-hydroxycholesterol + NAD+ → 7alpha-hydroxycholest-4-en-3-one + H+ + NADH | endoplasmic reticulum | 1.1.1.181 | HSD3B7 | - Closed in the default model.
MAR01589 | 7alpha-hydroxycholest-4-en-3-one + H+ + NADPH + O2 → 7alpha,12alpha-dihydroxycholest-4-en-3-one + H2O + NADP+ | endoplasmic reticulum | 1.14.13.95 | CYP8B1 | 1591235, 6806291 Closed in the default model.
MAR01590 | 7alpha-hydroxycholest-4-en-3-one + H+ + NADH + O2 → 7alpha,12alpha-dihydroxycholest-4-en-3-one + H2O + NAD+ | endoplasmic reticulum | 1.14.13.95 | CYP8B1 | - Closed in the default model.
MAR01585 | 7alpha-hydroxycholesterol + NADP+ → 7alpha-hydroxycholest-4-en-3-one + H+ + NADPH | endoplasmic reticulum | 1.1.1.181 | HSD3B7 | 12679481 Closed in the default model.
MAR01595 | 7alpha,12alpha-dihydroxycholest-4-en-3-one + H+ + NADPH → 7alpha,12alpha-dihydroxy-5beta-cholestan-3-one + NADP+ | cytosol | 1.3.1.3, 1.3.99.6 | AKR1D1 | 7508385 Closed in the default model.
MAR01598 | 7alpha,12alpha-dihydroxy-5beta-cholestan-3-one + H+ + NADH → 5beta-cholestan-3alpha,7alpha,12alpha-triol + NAD+ | cytosol | 1.1.1.50 | AKR1C4 | 1591235, 3459552 Closed in the default model.
MAR01604 | 5beta-cholestan-3alpha,7alpha,12alpha-triol + H+ + NADPH + O2 → 5beta-cholestane-3alpha,7alpha,12alpha,26-tetrol + H2O + NADP+ | cytosol | 1.14.13.15 | CYP27A1 | 1591235, 271969, 4026854, 7077149 Closed in the default model.
MAR01608 | 5beta-cholestane-3alpha,7alpha,12alpha,26-tetrol + NAD+ → 3alpha,7alpha,12alpha-trihydroxy-5beta-cholestan-26-al + H+ + NADH | cytosol | 1.14.13.15 | CYP27A1 | 1591235, 6338006 Closed in the default model.
MAR01611 | 3alpha,7alpha,12alpha-trihydroxy-5beta-cholestan-26-al + H2O + NAD+ → 3alpha,7alpha,12alpha-trihydroxy-5beta-cholestanate + 2 H+ + NADH | cytosol | 1.14.13.15 | CYP27A1 | 1591235, 5723340, 5914340 Closed in the default model.
MAR01627 | 3alpha,7alpha,12alpha-trihydroxy-5beta-cholestanate + ATP + CoA → 25(R)THCA-CoA + AMP + PPi | cytosol | 6.2.1.7 | SLC27A5 or SLC27A2 | 10479480, 10749848, 11980911
MAR03815: Aldehyde Dehydrogenase (NAD+) | 3alpha,7alpha,12alpha-trihydroxy-5beta-cholestanate + 2 H+ + NADH → H2O + NAD+ + 3alpha,7alpha,12alpha-trihydroxy-5beta-cholestan-27-al | cytosol | 1.2.1.3 | ALDH3A1 or ALDH9A1 | 1591235 Closed in the default model.
MAR03210: RE2626C | H2O + NADP+ + 3alpha,7alpha,12alpha-trihydroxy-5beta-cholestan-27-al → 3alpha,7alpha,12alpha-trihydroxy-5beta-cholestanate + 2 H+ + NADPH | cytosol | - | - | 9210654, 9660774 Closed in the default model.
MAR01803 | 3alpha,7alpha,12alpha-trihydroxy-5beta-cholestan-26-al + H+ + NADH → 5beta-cholestane-3alpha,7alpha,12alpha,27-tetraol + NAD+ | cytosol | 1.14.13.15 | CYP27A1 | 9660774 Closed in the default model.
MAR01804 | 5beta-cholestane-3alpha,7alpha,12alpha,27-tetraol + H+ + NADPH + O2 → 5beta-cholestane-3alpha,7alpha,12alpha,27,27-pentaol + H2O + NADP+ | cytosol | 1.14.13.- | CYP2E1 or CYP27A1 | 9210654, 9660774 Closed in the default model.
MAR03774: RE3252C | 5beta-cholestane-3alpha,7alpha,12alpha,27,27-pentaol → H2O + 3alpha,7alpha,12alpha-trihydroxy-5beta-cholestan-27-al | cytosol | - | - | 9210654, 9660774 Closed in the default model.
MAR03766: RE3251C | 5beta-cholestane-3alpha,7alpha,12alpha,26-tetrol + H+ + NADPH + O2 → 5beta-cholestane-3alpha,7alpha,12alpha,27,27-pentaol + H2O + NADP+ | cytosol | - | - | 9210654, 9660774 Closed in the default model.
MAR01599 | 7alpha,12alpha-dihydroxy-5beta-cholestan-3-one + H+ + NADPH → 5beta-cholestan-3alpha,7alpha,12alpha-triol + NADP+ | cytosol | 1.1.1.50, 1.1.1.213 | AKR1C2 or AKR1C1 or AKR1C3 or AKR1C4 | 1591235, 3459552 Closed in the default model.
MAR01605 | 5beta-cholestan-3alpha,7alpha,12alpha-triol + H+ + NADPH + O2 → 5beta-cholestane-3alpha,7alpha,12alpha,26-tetrol + H2O + NADP+ | mitochondria | 1.14.13.15 | CYP27A1 | 1708392, 2019602, 9660774 Closed in the default model.
MAR01609 | 5beta-cholestane-3alpha,7alpha,12alpha,26-tetrol + NAD+ → 3alpha,7alpha,12alpha-trihydroxy-5beta-cholestan-26-al + H+ + NADH | mitochondria | 1.14.13.15 | CYP27A1 | - Closed in the default model.
MAR01613 | 3alpha,7alpha,12alpha-trihydroxy-5beta-cholestan-26-al + NADH + O2 → 3alpha,7alpha,12alpha-trihydroxy-5beta-cholestanate + H2O + NAD+ | mitochondria | 1.14.13.15 | CYP27A1 | - Closed in the default model.
MAR03817: Aldehyde Dehydrogenase (NAD+) | 3alpha,7alpha,12alpha-trihydroxy-5beta-cholestanate + 2 H+ + NADH → 3alpha,7alpha,12alpha-trihydroxy-5beta-cholestan-27-al + H2O + NAD+ | mitochondria | 1.2.1.3 | ALDH2 or ALDH1B1 or ALDH7A1 | 1591235 Closed in the default model.
MAR01806 | 3alpha,7alpha,12alpha-trihydroxy-5beta-cholestan-27-al + H+ + NADH → 5beta-cholestane-3alpha,7alpha,12alpha,27-tetraol + NAD+ | mitochondria | 1.14.13.15 | CYP27A1 | 9660774 Closed in the default model.
MAR01805 | 5beta-cholestane-3alpha,7alpha,12alpha,27-tetraol + H+ + NADPH + O2 → 5beta-cholestane-3alpha,7alpha,12alpha,27,27-pentaol + H2O + NADP+ | mitochondria | 1.14.13.- | CYP2E1 or CYP27A1 | 9210654, 9660774 Closed in the default model.
MAR01807 | 3alpha,7alpha,12alpha-trihydroxy-5beta-cholestan-27-al + H2O → 5beta-cholestane-3alpha,7alpha,12alpha,27,27-pentaol | mitochondria | 1.14.13.15 | CYP27A1 | 9210654, 9660774 Closed in the default model.
MAR03214: RE2626M | 3alpha,7alpha,12alpha-trihydroxy-5beta-cholestan-27-al + H2O + NADP+ → 3alpha,7alpha,12alpha-trihydroxy-5beta-cholestanate + 2 H+ + NADPH | mitochondria | - | CYP27A1 | 9210654, 9660774 Closed in the default model.
MAR01614 | 3alpha,7alpha,12alpha-trihydroxy-5beta-cholestan-26-al + NADPH + O2 → 3alpha,7alpha,12alpha-trihydroxy-5beta-cholestanate + H2O + NADP+ | mitochondria | 1.14.13.15 | CYP27A1 | 1708392, 9660774 Closed in the default model.
MAR01610 | 5beta-cholestane-3alpha,7alpha,12alpha,26-tetrol + NADP+ → 3alpha,7alpha,12alpha-trihydroxy-5beta-cholestan-26-al + H+ + NADPH | mitochondria | 1.14.13.15 | CYP27A1 | 1708392, 9660774 Closed in the default model.
MAR03209: RE2625M | 5beta-cholestane-3alpha,7alpha,12alpha,26-tetrol + NAD+ → 3alpha,7alpha,12alpha-trihydroxy-5beta-cholestan-27-al + H+ + NADH | mitochondria | 1.14.13.67 | CYP27A1 | 9660774 Closed in the default model.
MAR03768: RE3251M | 5beta-cholestane-3alpha,7alpha,12alpha,26-tetrol + H+ + NADPH + O2 → 5beta-cholestane-3alpha,7alpha,12alpha,27,27-pentaol + H2O + NADP+ | mitochondria | - | CYP27A1 | 9210654, 9660774 Closed in the default model.
MAR01624 | 3alpha,7alpha,12alpha-trihydroxy-5beta-cholestanate + ATP + CoA → 25(R)THCA-CoA + AMP + PPi | endoplasmic reticulum | 6.2.1.7 | SLC27A5 or SLC27A2 | 10198260, 3183523, 8301225 Closed in the default model.
MAR01625 | 3alpha,7alpha,12alpha-trihydroxy-5beta-cholestanate + ATP + CoA → 25(R)THCA-CoA + AMP + PPi | peroxisome | 6.2.1.7 | SLC27A5 or SLC27A2 | - Closed in the default model.
MAR01632 | 25(R)THCA-CoA → 25(S)THCA-CoA | peroxisome | 5.1.99.4 | AMACR | 11864182, 11060344, 10709654, 11060344, 11060344
MAR01638 | 25(S)THCA-CoA + FADH2 + O2 → 3alpha,7alpha,12alpha-trihydroxy-5beta-cholest-24-enoyl-CoA + FAD + 2 H2O | peroxisome | 1.3.3.6, 1.17.99.- | ACOX3 or ACOX1 | -
MAR01642 | 3alpha,7alpha,12alpha-trihydroxy-5beta-cholest-24-enoyl-CoA + H2O → (24R,25R)3alpha,7alpha,12alpha,24-tetrahydroxy-5beta-cholestanoyl-CoA | peroxisome | 4.2.1.107 | ACAA1 and EHHADH and HSD17B4 | 8902629
MAR01646 | (24R,25R)3alpha,7alpha,12alpha,24-tetrahydroxy-5beta-cholestanoyl-CoA + NAD+ → 3alpha,7alpha,12alpha-trihydroxy-5beta-24-oxocholestanoyl-CoA + H+ + NADH | peroxisome | 1.1.1.35, 1.1.1.211 | ACAA1 and EHHADH and HSD17B4 | 11330072
MAR01652 | 3alpha,7alpha,12alpha-trihydroxy-5beta-24-oxocholestanoyl-CoA + CoA → choloyl-CoA + propanoyl-CoA | peroxisome | 2.3.1.176, 2.3.1.16 | ACAA1 or SCP2 or MYO5B | 1121274, 11356164, 6378901
MAR01663 | choloyl-CoA + H2O → cholate + CoA + H+ | peroxisome | 3.1.2.27 | ACOT8 | 11454857, 10944470, 10817395, 11673457
MAR01667 | choloyl-CoA + taurine → CoA + taurocholate | peroxisome | 2.3.1.65 | BAAT | 10884298, 12239217, 12543708, 15026425, 3741411, 6884990 Closed in the default model.
MAR00083: Bile Acid Coenzyme A: Amino Acid N-Acyltransferase | choloyl-CoA + glycine → CoA + glycocholate | peroxisome | 2.3.1.65 | BAAT | - Closed in the default model.
MAR01458: Hydroxysteroid (17-Beta) Dehydrogenase 4 | 3alpha,7alpha,12alpha-trihydroxy-5beta-cholest-24-enoyl-CoA + H+ + NADPH + O2 → 3alpha,7alpha,12alpha-trihydroxy-5beta-24-oxocholestanoyl-CoA + H2O + NADP+ | peroxisome | 3.10.1.1 | HSD17B4 | - Closed in the default model.
MAR01639 | 25(S)THCA-CoA + O2 → 3alpha,7alpha,12alpha-trihydroxy-5beta-cholest-24-enoyl-CoA + H2O2 | peroxisome | 1.3.3.6, 1.17.99.- | ACOX3 or ACOX1 | 11356170, 8943006 Closed in the default model.
MAR01635 | 25(R)THCA-CoA → 25(S)THCA-CoA | mitochondria | 5.1.99.4 | AMACR | 11864182, 11060344, 10709654, 11060344, 11060344
MAR01637 | 25(S)THCA-CoA + O2 → 3alpha,7alpha,12alpha-trihydroxy-5beta-cholest-24-enoyl-CoA + H2O2 | mitochondria | 1.3.3.6, 1.17.99.- | ACOX3 or ACOX1 | 10709654
MAR01653 | 3alpha,7alpha,12alpha-trihydroxy-5beta-24-oxocholestanoyl-CoA + CoA → choloyl-CoA + propanoyl-CoA | mitochondria | 2.3.1.176, 2.3.1.16 | ACAA1 or SCP2 or MYO5B | 1121274, 11356164, 6378901
MAR01662 | choloyl-CoA + H2O → cholate + CoA + H+ | mitochondria | 3.1.2.27 | ACOT8 | 11454857, 10944470, 10817395, 11673457
MAR03799 | H2O + propanoyl-CoA → CoA + H+ + propanoate | mitochondria | 3.1.2.2 | ACOT7 or ACOT2 or BAAT or ACOT4 or ACOT1 or ACOT6 | 11013297, 11013297 Closed in the default model.
MAR01659 | ATP [cytosol] + choloyl-CoA [cytosol] + H2O [cytosol] → ADP [cytosol] + choloyl-CoA [peroxisome] + H+ [cytosol] + Pi [cytosol] | several | - | IDH3G or PDZD4 or ABCD1 or SLC6A8 or PNCK or DUSP9 or SSR4 or SRPK3 or BCAP31 or PLXNB3 or L1CAM | 18619829 Closed in the default model.
MAR01660 | choloyl-CoA + H2O → cholate + CoA + H+ | cytosol | 3.1.2.27 | ACOT8 | 10884298
MAR01830 | cholate + H2O + NADP+ → 3alpha,12alpha-dihydroxy-5beta-cholanate + H+ + NADPH + O2 | cytosol | 1.14.13.17 | CYP7A1 | 12393855, 11344576 Closed in the default model.
MAR01832 | 3alpha,12alpha-dihydroxy-5beta-cholanate + ATP + CoA ⇌ AMP + deoxycholoyl-CoA + PPi | cytosol | 6.2.1.7 | SLC27A5 or SLC27A2 | 6639941
MAR01835 | CoA + H+ + taurodeoxycholate ⇌ deoxycholoyl-CoA + taurine | cytosol | 2.3.1.65 | BAAT | 11980911, 11980911, 10884298
MAR10069 | deoxycholoyl-CoA + glycine → CoA + glycodeoxycholate | cytosol | - | - | - Closed in the default model.
MAR12242: Glycodeoxycholic acid sulfotransferase | glycodeoxycholate + PAPS → H+ + PAP + Glycodeoxycholic acid 3-sulfate | cytosol | 2.8.2.14 | SULT2A1 | 16949895, 19131563, 25210150 Closed in the default model.
MAR01843 | PAPS + taurolithocholate ⇌ H+ + PAP + sulfotaurolithocholate | cytosol | 2.8.2.14 | SULT2A1 | -
MAR01668 | choloyl-CoA + taurine → CoA + taurocholate | cytosol | 2.3.1.65 | BAAT | 10884298, 12239217, 12543708, 15026425, 3741411, 6884990
MAR12286: Taurocholic acid sulfotransferase | PAPS + taurocholate → H+ + PAP + Taurocholic acid 3-sulfate | cytosol | 2.8.2.14 | SULT2A1 | 16949895, 19131563, 25210150 Closed in the default model.
MAR01723 | chenodeoxycholoyl-CoA + taurine → CoA + taurochenodeoxycholate | cytosol | 2.3.1.65 | BAAT | 12810727, 6884990
MAR12289: Taurochenodeoxycholic acid 6alpha-hydroxylase | NADPH + O2 + taurochenodeoxycholate → H2O + NADP+ + Taurohyocholic acid; N-(3alpha,6alpha,7alpha-Trihydroxy-5beta-cholan-24-oyl)taurine | cytosol | 1.14.13.97 | CYP3A4 | 10216279, 17263554 Closed in the default model.
MAR12290: Taurochenodeoxycholic acid sulfotransferase | PAPS + taurochenodeoxycholate → H+ + PAP + Taurochenodeoxycholic acid 3-sulfate | cytosol | 2.8.2.14 | SULT2A1 | 16949895, 19131563, 25210150 Closed in the default model.
MAR01841 | AMP + H+ + PPi + taurolithocholate ⇌ ATP + lithocholate + taurine | cytosol | 6.2.1.-, 2.3.1.65 | BAAT | 11980911, 11980911
MAR01838 | 2 H+ + lithocholate + NADPH + O2 → H2O + hyodeoxycholate + NADP+ | cytosol | 1.14.13.97 | CYP3A4 | -
MAR12254: UDP-Glucuronosyltransferase (UGT) cytosolic (hyodeoxycholic acid) | hyodeoxycholate + UDP-glucuronate → H+ + UDP + Hyodeoxycholic acid-24glucuronide, HDCA-24G | cytosol | 2.4.1.17 | UGT2A3 or UGT2A1 or UGT1A3 | 10529008, 8244999, 21995321, 23756265 Closed in the default model.
MAR12258: UDP-Glucuronosyltransferase (UGT) cytosolic (hyodeoxycholic acid) | hyodeoxycholate + UDP-glucuronate → H+ + UDP + Hyodeoxycholic acid-6glucuronide, HDCA-6G | cytosol | 2.4.1.17 | UGT2A3 or UGT2B4 or UGT2B7 or UGT2A1 | 10529008, 8244999, 23756265 Closed in the default model.
MAR10121 | ATP + CoA + hyodeoxycholate → AMP + H+ + PPi + hyodeoxycholoyl-CoA | cytosol | 6.2.1.7 | - | -
MAR10122 | H2O + hyodeoxycholoyl-CoA → CoA + hyodeoxycholate | cytosol | - | - | - Closed in the default model.
MAR10123 | taurine + hyodeoxycholoyl-CoA → CoA + H+ + tauro-hyodeoxycholic acid | cytosol | - | - | - Closed in the default model.
MAR10124 | glycine + hyodeoxycholoyl-CoA → CoA + H+ + glycohyodeoxycholic acid | cytosol | - | - | -
MAR01839 | H+ + lithocholate + NADPH + O2 → 3alpha,12alpha-dihydroxy-5beta-cholanate + H2O + NADP+ | cytosol | 1.14.13.95 | CYP8B1 | 11980911
MAR01834 | 3alpha,12alpha-dihydroxy-5beta-cholanate + glycine + H+ → glycodeoxycholate + H2O | cytosol | 3.5.1.24 | - | - Closed in the default model.
MAR12154: 3-dehydro-deoxycholic acid formation | 3alpha,12alpha-dihydroxy-5beta-cholanate + H+ + NADPH + O2 → 2 H2O + NADP+ + 3-dehydro-Deoxycholate | cytosol | 1.14.13.97 | CYP3A4 | 15708356, 17263554 Closed in the default model.
MAR12187: UDP-Glucuronosyltransferase (UGT) cytosolic (deoxycholic acid) | 3alpha,12alpha-dihydroxy-5beta-cholanate + UDP-glucuronate → UDP + Deoxycholic acid-24glucuronide, CDA-24G | cytosol | 2.4.1.17 | UGT2B7 or UGT2A1 | 23756265, 21995321 Closed in the default model.
MAR12191: UDP-Glucuronosyltransferase (UGT) cytosolic (deoxycholic acid) | 3alpha,12alpha-dihydroxy-5beta-cholanate + UDP-glucuronate → UDP + Deoxycholic acid-3glucuronide, CDA-3G | cytosol | 2.4.1.17 | UGT2B7 or UGT2A1 | 23756265, 21995321 Closed in the default model.
MAR12197: Deoxycholic acid sulfotransferase | 3alpha,12alpha-dihydroxy-5beta-cholanate + PAPS → H+ + PAP + Deoxycholic acid 3-sulfate | cytosol | 2.8.2.14 | SULT2A1 | 16949895, 19131563, 25210150 Closed in the default model.
MAR01844 | AMP + glycolithocholate + H+ + PPi ⇌ ATP + glycine + lithocholate | cytosol | 6.2.1.-, 2.3.1.65 | BAAT | 11980911, 11980911
MAR01670 | choloyl-CoA + glycine → CoA + glycocholate | cytosol | 2.3.1.65 | BAAT | 10884298, 12239217, 12543708, 15026425, 3741411, 6884990
MAR12236: Glycocholic acid sulfotransferase | glycocholate + PAPS → H+ + PAP + Glycocholic acid 3-sulfate | cytosol | 2.8.2.14 | SULT2A1 | 16949895, 19131563, 25210150 Closed in the default model.
MAR01722 | chenodeoxycholoyl-CoA + glycine → CoA + glycochenodeoxycholate | cytosol | 2.3.1.65 | BAAT | 12810727, 6884990 Closed in the default model.
MAR12239: Glycochenodeoxycholic acid sulfotransferase | glycochenodeoxycholate + PAPS → H+ + PAP + Glycochenodeoxycholic acid 3-sulfate | cytosol | 2.8.2.14 | SULT2A1 | 16949895, 19131563, 25210150 Closed in the default model.
MAR10446: Formation of Glycoursodeoxycholate | glycine + Ursodeoxycholyl Coenzyme A → CoA + glycoursodeoxycholate | cytosol | - | BAAT | 11344576, 6631218
MAR10452: Transport of Bile Acid, Glycoursodeoxycholate, Active Transport | ATP [cytosol] + glycoursodeoxycholate [cytosol] + H2O [cytosol] → ADP [cytosol] + glycoursodeoxycholate [extracellular] + H+ [cytosol] + Pi [cytosol] | several | - | ABCB11 or ABCC3 or ABCC11 | 19498215 Closed in the default model.
MAR12245: Glycoursodeoxycholic acid sulfotransferase | glycoursodeoxycholate + PAPS → H+ + PAP + Glycoursodeoxycholic acid 3-sulfate | cytosol | 2.8.2.14 | SULT2A1 | 16949895, 19131563, 25210150 Closed in the default model.
MAR10108 | glycine + hyocholoyl-CoA → CoA + H+ + glycohyocholic acid | cytosol | - | - | 12810727, 6884990
MAR10114 | glycine + dehydrocholoyl-CoA → CoA + H+ + glycodehydrocholic acid | cytosol | - | - | 12810727, 6884990
MAR10131 | glycine + ursodeoxycholoyl-CoA → CoA + glycoursodeoxycholate | cytosol | - | - | - Closed in the default model.
MAR12158: 3-dehydro-lithocholic acid formation | H+ + lithocholate + NADPH + O2 → 2 H2O + NADP+ + 3-dehydro-Lithocholate | cytosol | 1.14.13.97 | CYP3A4 | 15708356, 17263554 Closed in the default model.
MAR12272: UDP-Glucuronosyltransferase (UGT) cytosolic (lithocholic acid) | lithocholate + UDP-glucuronate → UDP + Lithocholic acid-24glucuronide, CDCA-24G | cytosol | 2.4.1.17 | UGT2A3 or UGT2B7 or UGT2A1 or UGT1A3 | 17058234, 23756265, 25210150 Closed in the default model.
MAR12276: UDP-Glucuronosyltransferase (UGT) cytosolic (lithocholic acid) | lithocholate + UDP-glucuronate → UDP + Lithocholic acid-3glucuronide, CDCA-3G | cytosol | 2.4.1.17 | UGT2A3 or UGT2B7 or UGT2A1 | 17058234, 23756265, 25210150, 16749861, 10529008, 21995321 Closed in the default model.
MAR12282: Lithocholic acid sulfotransferase | lithocholate + PAPS → H+ + PAP + Lithocholic acid 3-sulfate | cytosol | 2.8.2.14 | SULT2A1 | 16949895, 19131563, 25210150 Closed in the default model.
MAR10445: Formation of Tauroursodeoxycholate | taurine + Ursodeoxycholyl Coenzyme A → CoA + tauroursodeoxycholate | cytosol | - | BAAT | 11344576, 6631218
MAR10451: Transport of Bile Acid, Tauroursodeoxycholate, Active Transport | ATP [cytosol] + H2O [cytosol] + tauroursodeoxycholate [cytosol] → ADP [cytosol] + H+ [cytosol] + Pi [cytosol] + tauroursodeoxycholate [extracellular] | several | - | ABCB11 or ABCC3 or ABCC11 | 19498215 Closed in the default model.
MAR12299: Tauroursodeoxycholic acid sulfotransferase | PAPS + tauroursodeoxycholate → H+ + PAP + Tauroursodeoxycholic acid 3-sulfate | cytosol | 2.8.2.14 | SULT2A1 | 16949895, 19131563, 25210150 Closed in the default model.
MAR10099 | taurine + omega-muricholoyl-CoA → CoA + H+ + tauro-omega-muricholic acid | cytosol | - | - | 12810727, 6884990
MAR10107 | taurine + hyocholoyl-CoA → CoA + H+ + taurohyocholic acid | cytosol | - | - | 12810727, 6884990
MAR10113 | taurine + dehydrocholoyl-CoA → CoA + H+ + taurodehydrocholic acid | cytosol | - | - | 12810727, 6884990
MAR10130 | taurine + ursodeoxycholoyl-CoA → CoA + tauroursodeoxycholate | cytosol | - | - | - Closed in the default model.
MAR12145: 3-dehydrocholic acid formation | cholate + H+ + NADPH + O2 → 2 H2O + NADP+ + 3-Dehydrocholic acid; 3oxo-7alpha,12alpha-Dihydroxy-5beta-cholan-24-oic acid | cytosol | 1.14.13.97 | CYP3A4 | 15708356, 17263554 Closed in the default model.
MAR12167: UDP-Glucuronosyltransferase (UGT) cytosolic (cholic acid) | cholate + UDP-glucuronate → UDP + Cholic acid-24glucuronide, CA-24G | cytosol | 2.4.1.17 | UGT2A1 | 10529008, 8244999, 21995321, 23756265 Closed in the default model.
MAR12173: Cholic acid sulfotransferase | cholate + PAPS → H+ + PAP + Cholic acid 3-sulfate | cytosol | 2.8.2.14 | SULT2A1 | 16949895, 19131563, 25210150 Closed in the default model.
MAR01673 | 7alpha-hydroxycholest-4-en-3-one + H+ + NADPH → 7alpha-hydroxy-5beta-cholestan-3-one + NADP+ | cytosol | 1.3.1.3, 1.3.99.6 | AKR1D1 | 7508385 Closed in the default model.
MAR01676 | 7alpha-hydroxy-5beta-cholestan-3-one + H+ + NADPH → 5beta-cholestane-3alpha,7alpha-diol + NADP+ | cytosol | 1.1.1.213, 1.1.1.50 | AKR1C2 or AKR1C1 or AKR1C3 or AKR1C4 | 1554355, 1591235, 3459552 Closed in the default model.
MAR01681 | 5beta-cholestane-3alpha,7alpha-diol + H+ + NADPH + O2 → 5beta-cholestane-3alpha,7alpha,26-triol + H2O + NADP+ | cytosol | 1.14.13.15 | CYP27A1 | 1708392, 2019602, 9660774 Closed in the default model.
MAR02935: RE1826C | 5beta-cholestane-3alpha,7alpha-diol + H+ + NADPH + O2 → H2O + NADP+ + 5beta-cholestane-3alpha,7alpha,27-triol | cytosol | 1.1.1.1 | - | 11454857 Closed in the default model.
MAR02883: RE1804C | NAD+ + 5beta-cholestane-3alpha,7alpha,27-triol → 3alpha,7alpha-dihydroxy-5beta-cholestan-26-al + H+ + NADH | cytosol | 1.5.3.11 | - | 9660774 Closed in the default model.
MAR01684 | 3alpha,7alpha-dihydroxy-5beta-cholestan-26-al + H+ + NADH → 5beta-cholestane-3alpha,7alpha,26-triol + NAD+ | cytosol | 1.1.1.1 | ADHFE1 or ADH6 or ADH1A or ADH7 or ADH1B or ADH5 or ADH4 or ADH1C | 5487878, 6338006, 6379302 Closed in the default model.
MAR01692 | 3alpha,7alpha-dihydroxy-5beta-cholestan-26-al + H2O + NAD+ → 3alpha,7alpha-dihydroxy-5beta-cholestanate + 2 H+ + NADH | cytosol | 1.2.1.3 | ALDH3A2 or ALDH2 or ALDH1B1 or ALDH9A1 or ALDH7A1 | 11182138, 8155713, 9538213 Closed in the default model.
MAR01697 | 3alpha,7alpha-dihydroxy-5beta-cholestanate + ATP + CoA → 25(R)DHCA-CoA + AMP + PPi | cytosol | 6.2.1.28, 6.2.1.7 | SLC27A5 or SLC27A2 | 10479480, 10749848, 11980911
MAR02941: Propionyl Coenzyme A C2-Trimethyltridecanoyltransferase | 25(R)DHCA-CoA + CoA + O2 → chenodeoxycholoyl-CoA + H2O + propanoyl-CoA | cytosol | 2.3.1.154 | - | 10706581 Closed in the default model.
MAR01718 | chenodeoxycholoyl-CoA + H2O → chenodiol + CoA + H+ | cytosol | 3.1.2.2 | ACOT7 or ACOT2 or BAAT or ACOT4 or ACOT1 or ACOT6 | 11673457, 11454857, 10944470, 10817395 Closed in the default model.
MAR01726 | AMP + chenodeoxycholoyl-CoA + PPi ⇌ ATP + chenodiol + CoA | cytosol | 6.2.1.7 | SLC27A5 or SLC27A2 | 10749848, 10884298, 15026425, 438652, 6173037
MAR01729 | chenodiol + PAPS → H+ + PAP + sulfochenodeoxycholate | cytosol | 2.8.2.14 | SULT2A1 | -
MAR01730 | H2O + sulfochenodeoxycholate → chenodiol + H+ + sulfate | cytosol | 3.1.6.2 | STS | 1606923, 10049998 Closed in the default model.
MAR02889: RE1807C | 3alpha,7alpha-dihydroxy-5beta-cholestan-26-al + H2O + NADP+ → 3alpha,7alpha-dihydroxy-5beta-cholestanate + 2 H+ + NADPH | cytosol | 5.3.3.8 | - | 9660774 Closed in the default model.
MAR01678 | 7alpha-hydroxy-5beta-cholestan-3-one + H+ + NADH → 5beta-cholestane-3alpha,7alpha-diol + NAD+ | cytosol | 1.1.1.50 | AKR1C4 | 1554355, 1591235, 3459552 Closed in the default model.
MAR01682 | 5beta-cholestane-3alpha,7alpha-diol + H+ + NADPH + O2 → 5beta-cholestane-3alpha,7alpha,26-triol + H2O + NADP+ | mitochondria | 1.14.13.15 | CYP27A1 | 1708392, 2019602, 9660774 Closed in the default model.
MAR01685 | 5beta-cholestane-3alpha,7alpha,26-triol + NADP+ → 3alpha,7alpha-dihydroxy-5beta-cholestan-26-al + H+ + NADPH | mitochondria | 1.14.13.15 | CYP27A1 | 1708392, 9660774 Closed in the default model.